# Cardiolipin Biosynthesis CL(i-12:0/i-17:0/a-25:0/a-21:0)[rac] (SMP0455969)

Organism: Homo sapiens
Category: Metabolite Pathway / Metabolic

## Reactions among these elements
1. Dihydroxyacetone phosphate + NADH => Glycerol 3-phosphate + NAD; enzyme: Glycerol-3-phosphate dehydrogenase [NAD(+)], cytoplasmic (GPD1)
2. Isododecanoyl-CoA + Glycerol 3-phosphate => Coenzyme A + LysoPA(i-12:0/0:0); enzyme: Glycerol-3-phosphate acyltransferase (GPAM)
3. LysoPA(i-12:0/0:0) + Isoheptadecanoyl-CoA => PA(i-12:0/i-17:0) + Coenzyme A; enzyme: 1-Acyl-sn-glycerol-3-phosphate acyltransferase epsilon (AGPAT5)
4. Cytidine triphosphate + PA(i-12:0/i-17:0) => Pyrophosphate + CDP-DG(i-12:0/i-17:0); enzyme: Phosphatidate cytidylyltransferase 2 (CDS2)
5. CDP-DG(i-12:0/i-17:0) + Glycerol 3-phosphate => PGP(i-12:0/i-17:0) + Cytidine monophosphate; enzyme: CDP-diacylglycerol--glycerol-3-phosphate 3-phosphatidyltransferase, mitochondrial (PGS1)

## Proteins
Glycerol-3-phosphate dehydrogenase [NAD(+)], cytoplasmic (GPD1, P21695); 1-Acyl-sn-glycerol-3-phosphate acyltransferase epsilon (AGPAT5, Q9NUQ2); Phosphatidate cytidylyltransferase 2 (CDS2, O95674); CDP-diacylglycerol--glycerol-3-phosphate 3-phosphatidyltransferase, mitochondrial (PGS1, Q32NB8); Phosphatidylglycerophosphatase and protein-tyrosine phosphatase 1 (PTPMT1, Q8WUK0); Cardiolipin synthase (CRLS1, Q9UJA2); Glycerol-3-phosphate acyltransferase

## Genes in the diagram
GPAM

## Metabolites
CDP-DG(a-25:0/a-21:0); CDP-DG(i-12:0/i-17:0); Coenzyme A; Cytidine monophosphate; Cytidine triphosphate; Dihydroxyacetone phosphate; Glycerol 3-phosphate; Hydrogen Ion; Isododecanoyl-CoA; Isoheptadecanoyl-CoA; LysoPA(i-12:0/0:0); NAD; NADH; PA(i-12:0/i-17:0); PG(16:0/16:0); PGP(i-12:0/i-17:0); Phosphate; Pyrophosphate; Water

## Summary
Cardiolipin (CL) is an important component of the inner mitochondrial membrane where it constitutes about 20% of the total lipid composition. It is essential for the optimal function of numerous enzymes that are involved in mitochondrial energy metabolism (Wikipedia). Cardiolipin biosynthesis occurs mainly in the mitochondria, but there also exists an alternative synthesis route for CDP-diacylglycerol that takes place in the endoplasmic reticulum. This second route may supplement this pathway. All membrane-localized enzymes are coloured dark green in the image. First, dihydroxyacetone phosphate (or glycerone phosphate) from glycolysis is used by the cytosolic enzyme glycerol-3-phosphate dehydrogenase [NAD(+)] to synthesize sn-glycerol 3-phosphate. Second, the mitochondrial outer membrane enzyme glycerol-3-phosphate acyltransferase esterifies an acyl-group to the sn-1 position of sn-glycerol 3-phosphate to form 1-acyl-sn-glycerol 3-phosphate (lysophosphatidic acid or LPA). Third, the enzyme 1-acyl-sn-glycerol-3-phosphate acyltransferase converts LPA into phosphatidic acid (PA or 1,2-diacyl-sn-glycerol 3-phosphate) by esterifying an acyl-group to the sn-2 position of the glycerol backbone. PA is then transferred to the inner mitochondrial membrane to continue cardiolipin synthesis. Fourth, magnesium-dependent phosphatidate cytidylyltransferase catalyzes the conversion of PA into CDP-diacylglycerol. Fifth, CDP-diacylglycerol--glycerol-3-phosphate 3-phosphatidyltransferase synthesizes phosphatidylglycerophosphate (PGP). Sixth, phosphatidylglycerophosphatase and protein-tyrosine phosphatase dephosphorylates PGP to form phosphatidylglycerol (PG). Last, cardiolipin synthase catalyzes the synthesis of cardiolipin by transferring a phosphatidyl group from a second CDP-diacylglycerol to PG. It requires a divalent metal cation cofactor.

## References
PMID 16678169, PMID 21173190, PMID 22409430, PMID 18238778, PMID 16460752, PMID 24549054, PMID 7772607, PMID 14702039, PMID 17974005